GEM_coregens_L_crispatus_in_MRS (Wannesvb/2025_GEMS_syncom_vagina): Methionine Metabolism
Organism: an organism or community that the file does not name
17 reactions and 11 genes.
The model file names no subsystems; reactions are grouped by the subsystem or pathway that their identifiers have in BiGG, VMH, KEGG or MetaCyc, so a group may be only a fragment of its pathway.

- 1,2-Dihydroxy-5-(methylthio)pent-1-en-3-one + O2 => 4-Methylthio-2-oxobutanoate + Formate + H+ in the cytosol. Acireductone dioxygenase (EC 1.13.11.54), no gene assigned.
- 4-Methylthio-2-oxobutanoate + L-Glutamate <=> 2-Oxoglutarate + H+ + L-Methionine in the cytosol. Methionine transaminase (EC 2.6.1.5, 2.6.1.57), encoded by GCF_002218615_1_ASM221861v1_protein_faa_WP_089143519_1.
- ATP + H2O + L-Methionine => S-Adenosyl-L-methionine + Phosphate + Diphosphate in the cytosol. Methionine adenosyltransferase (EC 2.5.1.6), encoded by GCF_004361565_1_ASM436156v1_protein_faa_WP_005720770_1.
- S-Adenosyl-L-methionine + L-Homocysteine => S-Adenosyl-L-homocysteine + H+ + L-Methionine in the cytosol. Homocysteine S-methyltransferase (EC 2.1.1.10), encoded by GCF_027154005_1_ASM2715400v1_protein_faa_WP_005719570_1 or GCF_027155045_1_ASM2715504v1_protein_faa_WP_005718834_1.
- S-Adenosyl-L-homocysteine + H2O => Adenine + S-Ribosyl-L-homocysteine in the cytosol. S-adenosylhomocysteine nucleosidase (EC 3.2.2.9), encoded by GCF_004361345_1_ASM436134v1_protein_faa_WP_005720202_1 or GCF_022454115_1_ASM2245411v1_protein_faa_WP_005721331_1.
- S-Ribosyl-L-homocysteine => 4,5-dihydroxy-2,3-pentanedione + L-Homocysteine in the cytosol. S-ribosylhomocysteine cleavage enzyme (EC 4.4.1.21), encoded by GCF_022454765_1_ASM2245476v1_protein_faa_WP_005727433_1.
- 4,5-dihydroxy-2,3-pentanedione => H2O + 4-hydroxy-5-methyl-3(2H)-furanone in the cytosol. 4,5-dihydroxy-2,3-pentanedione cyclization (spontaneous), spontaneous (no gene).
- L-Homocysteine + L-Serine => L-Cystathionine + H2O in the cytosol. Cystathionine beta synthase (EC 4.2.1.22), no gene assigned.
- L-Cystathionine + H2O => L-Homocysteine + Ammonium + Pyruvate in the cytosol. Cystathionine b-lyase (EC 4.4.1.8), encoded by GCF_002861815_1_ASM286181v1_protein_faa_WP_068813359_1.
- L-Homocysteine + S-Methyl-L-methionine => H+ + 2 L-Methionine in the cytosol. Homocysteine Methyltransferase (EC 2.1.1.10), encoded by GCF_027154005_1_ASM2715400v1_protein_faa_WP_005719570_1.
- Hydrogen peroxide + L-Methionine => H2O + L-Methionine Sulfoxide in the cytosol. Methionine oxidation (spontaneous), spontaneous (no gene).
- L-Methionine Sulfoxide + Reduced thioredoxin => H2O + L-Methionine + Oxidized thioredoxin in the cytosol. L-methionine-S-oxide reductase (EC 1.8.4.13, 1.8.4.14), encoded by GCA_025348205_1_ASM2534820v1_protein_faa_MCT7803133_1 or GCF_002218735_1_ASM221873v1_protein_faa_WP_089145499_1.
- Hydrogen peroxide + L-Methionine => H2O + L-methionine-R-sulfoxide in the cytosol. Methionine oxidation 2 (spontaneous), spontaneous (no gene).
- L-methionine-R-sulfoxide + Reduced thioredoxin => H2O + L-Methionine + Oxidized thioredoxin in the cytosol. L-methionine-R-sulfoxide reductase (EC 1.8.4.14), encoded by GCA_025348205_1_ASM2534820v1_protein_faa_MCT7803133_1.
- L-Homocysteine + 5 Methyltetrahydropteroyltri L glutamate C25H36N8O12 <=> Tetrahydropteroyltri L glutamate C24H34N8O12 + L-Methionine in the cytosol. MS_1, encoded by GCF_004361315_1_ASM436131v1_protein_faa_WP_005721085_1.
- 5-Methyltetrahydrofolate + L-Homocysteine <=> H+ + L-Methionine + 5,6,7,8-Tetrahydrofolate in the cytosol. Methionine synthase (EC 2.1.1.13), no gene assigned.
- L-Cystathionine + H2O <=> 2-Oxobutanoate + L-Cysteine + Ammonium in the cytosol. Cystathionine g lyase (EC 4.4.1.1), no gene assigned.